Pyrimidine metabolism in an organism or community that the file does not name
Subsystem of NT5052 (franciscozorrilla/melanie_screen_GEMs), a genome-scale metabolic model of an organism or community that the file does not name. It holds 4 reactions and 4 genes.
The model file names no subsystems; reactions are grouped by the subsystem or pathway that their identifiers have in BiGG, VMH, KEGG or MetaCyc, so a group may be only a fragment of its pathway.

1. DCMP deaminase, EC 3.5.4.12
   DCMP + H+ + H2O ⇌ DUMP + Ammonium  (cytosol)
   Genes: NZ_JADNLF010000002_1_216

2. ITP:cytidine 5'-phosphotransferase, EC 2.7.1.48
   Cytidine + ITP → CMP + H+ + IDP  (cytosol)
   Genes: NZ_JADNLF010000013_1_51

3. Nucleoside-triphosphatase (UTP), EC 3.6.1.5
   H2O + UTP → H+ + Phosphate + UDP  (cytosol)
   Genes: NZ_JADNLF010000001_1_66

4. Uridine kinase (ITP:Uridine), EC 2.7.1.48
   ITP + Uridine → H+ + IDP + UMP  (cytosol)
   Genes: NZ_JADNLF010000001_1_392 or NZ_JADNLF010000013_1_51

Genes: NZ_JADNLF010000002_1_216, NZ_JADNLF010000013_1_51, NZ_JADNLF010000001_1_66, NZ_JADNLF010000001_1_392